Fructose and mannose metabolism in Aromatoleum aromaticum (strain EbN1)
Subsystem of Path2Models BMID000000141330, a genome-scale metabolic model of Aromatoleum aromaticum (strain EbN1). It holds 13 reactions and 19 genes.
The model assigns no subsystems; reactions are grouped by the KEGG pathway of their KEGG reaction, so a group may be only a fragment of its pathway. Arrows are two-way because the pipeline did not curate directions.

1. D-fructose-1,6-bisphosphate D-glyceraldehyde-3-phosphate-lyase (glycerone-phosphate-forming) (MNXR2184_i), EC 4.1.2.13
   D-fructofuranose 1,6-bisphosphate(4-) <=> D-glyceraldehyde 3-phosphate + glycerone phosphate  (intracellular)
   Genes: ebA1107 or MetaCyc_GJTA_596_MONOMER

2. D-glyceraldehyde-3-phosphate aldose-ketose-isomerase (MNXR5115_i), EC 5.3.1.1
   glycerone phosphate <=> D-glyceraldehyde 3-phosphate  (intracellular)
   Genes: ebA4831 or MetaCyc_GJTA_2776_MONOMER

3. D-Fructose 1-phosphate D-glyceraldehyde-3-phosphate-lyase (MNXR2185_i), EC 4.1.2.13
   D-glyceraldehyde + glycerone phosphate <=> D-fructofuranose 1-phosphate(2-)  (intracellular)
   Genes: ebA1107 or MetaCyc_GJTA_596_MONOMER

4. L-Fuculose-1-phosphate lactaldehyde-lyase (MNXR2194_i), EC 4.1.2.17
   (S)-lactaldehyde + glycerone phosphate <=> L-fuculose 1-phosphate(2-)  (intracellular)
   Genes: ebA3888 or MetaCyc_GJTA_2225_MONOMER

5. ATP:D-fructose-6-phosphate 1-phosphotransferase (MNXR39694_i), EC 2.7.1.11
   H(+) + D-fructofuranose 1,6-bisphosphate(4-) + ADP <=> ATP + beta-D-fructofuranose 6-phosphate(2-)  (intracellular)
   Genes: ebA5088 or ebA1191 or MetaCyc_GJTA_2925_MONOMER

6. D-Fructose-1,6-bisphosphate 1-phosphohydrolase (MNXR39683_i), EC 3.1.3.11
   H2O + D-fructofuranose 1,6-bisphosphate(4-) <=> beta-D-fructofuranose 6-phosphate(2-) + phosphate  (intracellular)
   Genes: ebA1191 or ebA5088 or MetaCyc_GJTA_645_MONOMER

7. D-mannose-6-phosphate aldose-ketose-isomerase (MNXR35641_i), EC 5.3.1.8
   beta-D-fructofuranose 6-phosphate(2-) <=> D-mannopyranose 6-phosphate(2-)  (intracellular)
   Genes: ebA1533 or ebA4723 or MetaCyc_GJTA_2699_MONOMER

8. D-mannose 6-phosphate 1,6-phosphomutase (MNXR4351_i), EC 5.4.2.8
   alpha-D-mannose 1-phosphate(2-) <=> D-mannopyranose 6-phosphate(2-)  (intracellular)
   Genes: ebA996 or MetaCyc_GJTA_541_MONOMER

9. diphosphate:D-fructose-6-phosphate 1-phosphotransferase (MNXR39690_i), EC 2.7.1.90
   H(+) + D-fructofuranose 1,6-bisphosphate(4-) + phosphate <=> diphosphate(3-) + beta-D-fructofuranose 6-phosphate(2-)  (intracellular)
   Genes: ebA1191 or ebA5088

10. GTP:alpha-D-mannose-1-phosphate guanylyltransferase (MNXR3412_i), EC 2.7.7.13
   H(+) + GTP + alpha-D-mannose 1-phosphate(2-) <=> diphosphate(3-) + GDP-alpha-D-mannose  (intracellular)
   Genes: ebA1533 or ebA4723 or MetaCyc_GJTA_2699_MONOMER

11. GDP-D-mannose:NAD+ 6-oxidoreductase (MNXR6837_i), EC 1.1.1.132
   H2O + 2 NAD(+) + GDP-alpha-D-mannose <=> 3 H(+) + 2 NADH(2-) + GDP-D-mannuronate  (intracellular)
   Genes: ebA4268 or MetaCyc_GJTA_18_MONOMER or MetaCyc_GJTA_2441_MONOMER

12. GDP:D-mannose-1-phosphate guanylyltransferase (MNXR55693_i), EC 2.7.7.22
   H(+) + GDP-alpha-D-mannose + phosphate <=> H(+) + GDP(2-) + alpha-D-mannose 1-phosphate(2-)  (intracellular)
   Genes: ebA1533 or ebA4723 or MetaCyc_GJTA_859_MONOMER or MetaCyc_GJTA_2699_MONOMER

13. R02438 (MNXR15054_i)
   L-rhamnofuranose <=> L-rhamnopyranose  (intracellular)

Genes: ebA1107, MetaCyc_GJTA_596_MONOMER, ebA4831, MetaCyc_GJTA_2776_MONOMER, ebA5088, ebA1191, MetaCyc_GJTA_2925_MONOMER, MetaCyc_GJTA_645_MONOMER, ebA1533, ebA4723, MetaCyc_GJTA_2699_MONOMER, ebA996, MetaCyc_GJTA_541_MONOMER, ebA4268, MetaCyc_GJTA_18_MONOMER, MetaCyc_GJTA_2441_MONOMER, ebA3888, MetaCyc_GJTA_2225_MONOMER, MetaCyc_GJTA_859_MONOMER